Cardiolipin Biosynthesis CL(15:0/18:0/20:1(11Z)/22:0) (SMP0097992, PW099015)

Organism: Drosophila melanogaster
Category: Metabolic

Steps
1. NADH + Dihydroxyacetone phosphate + Hydrogen Ion => NAD + Glycerol 3-phosphate; enzyme: Glycerol-3-phosphate dehydrogenase [NAD(+)], cytoplasmic (Gpdh)
2. Pentadecanoyl-CoA + Glycerol 3-phosphate => Coenzyme A + LPA(15:0/0:0); enzyme: BcDNA.GH07066 (mino)
3. Stearoyl-CoA + LPA(15:0/0:0) => PA(15:0/18:0) + Coenzyme A; enzyme: 1-acyl-sn-glycerol-3-phosphate acyltransferase (Agpat1)
4. Transport: PA(15:0/18:0) [Mitochondrial Outer Membrane] => PA(15:0/18:0) [Mitochondrial Inner Membrane]
5. PA(15:0/18:0) + Cytidine triphosphate => CDP-DG(15:0/18:0) + Pyrophosphate; enzyme: Phosphatidate cytidylyltransferase (CdsA-RA); EC 2.7.7.41
6. CDP-DG(15:0/18:0) + Glycerol 3-phosphate => Cytidine monophosphate + PGP(15:0/18:0); enzyme: CDP-diacylglycerol--glycerol-3-phosphate 3-phosphatidyltransferase (PL D); EC 2.7.8.5
7. Water + PGP(15:0/18:0) => PG(15:0/18:0) + Phosphate; enzyme: Phosphatidylglycerophosphatase and protein-tyrosine phosphatase 1 (PTPMT1)
8. CDP-DG(20:1(11Z)/22:0) + PG(15:0/18:0) => Cytidine monophosphate + CL(15:0/18:0/20:1(11Z)/22:0); enzyme: Probable cardiolipin synthase (CMP-forming) (CLS)

Linked pathways
Glycolysis via Dihydroxyacetone phosphate

Proteins
Phosphatidate cytidylyltransferase (CdsA-RA, B6IDT4); BcDNA.GH07066 (mino, Q9Y137); 1-acyl-sn-glycerol-3-phosphate acyltransferase (Agpat1, Q9VYJ4); Glycerol-3-phosphate dehydrogenase [NAD(+)], cytoplasmic (Gpdh, Q9VML0); CDP-diacylglycerol--glycerol-3-phosphate 3-phosphatidyltransferase (PL D, Q9VE36); Phosphatidylglycerophosphatase and protein-tyrosine phosphatase 1 (PTPMT1, Q9VCI6); Probable cardiolipin synthase (CMP-forming) (CLS, Q9VBN4)

Metabolites
CDP-DG(15:0/18:0); CDP-DG(20:1(11Z)/22:0); CL(15:0/18:0/20:1(11Z)/22:0); Coenzyme A; Cytidine monophosphate; Cytidine triphosphate; Dihydroxyacetone phosphate; Glycerol 3-phosphate; Hydrogen Ion; LPA(15:0/0:0); NAD; NADH; PA(15:0/18:0); PG(15:0/18:0); PGP(15:0/18:0); Pentadecanoyl-CoA; Phosphate; Pyrophosphate; Stearoyl-CoA; Water

Summary
Cardiolipin (CL) is an important component of the inner mitochondrial membrane where it constitutes about 20% of the total lipid composition. It is essential for the optimal function of numerous enzymes that are involved in mitochondrial energy metabolism (Wikipedia). Cardiolipin biosynthesis occurs mainly in the mitochondria, but there also exists an alternative synthesis route for CDP-diacylglycerol that takes place in the endoplasmic reticulum. This second route may supplement this pathway. All membrane-localized enzymes are coloured dark green in the image. First, dihydroxyacetone phosphate (or glycerone phosphate) from glycolysis is used by the cytosolic enzyme glycerol-3-phosphate dehydrogenase [NAD(+)] to synthesize sn-glycerol 3-phosphate. Second, the mitochondrial outer membrane enzyme glycerol-3-phosphate acyltransferase esterifies an acyl-group to the sn-1 position of sn-glycerol 3-phosphate to form 1-acyl-sn-glycerol 3-phosphate (lysophosphatidic acid or LPA). Third, the enzyme 1-acyl-sn-glycerol-3-phosphate acyltransferase converts LPA into phosphatidic acid (PA or 1,2-diacyl-sn-glycerol 3-phosphate) by esterifying an acyl-group to the sn-2 position of the glycerol backbone. PA is then transferred to the inner mitochondrial membrane to continue cardiolipin synthesis. Fourth, magnesium-dependent phosphatidate cytidylyltransferase catalyzes the conversion of PA into CDP-diacylglycerol. Fifth, CDP-diacylglycerol--glycerol-3-phosphate 3-phosphatidyltransferase synthesizes phosphatidylglycerophosphate (PGP). Sixth, phosphatidylglycerophosphatase and protein-tyrosine phosphatase dephosphorylates PGP to form phosphatidylglycerol (PG). Last, cardiolipin synthase catalyzes the synthesis of cardiolipin by transferring a phosphatidyl group from a second CDP-diacylglycerol to PG. It requires a divalent metal cation cofactor.